R_gnavus (DriesClose/Validation-PaRMMoSaHN): indole-3-acetate biosynthesis III (bacteria)
Organism: an organism or community that the file does not name
7 reactions.

- H2O + Acetamide => NH3 + Acetate in the cytosol. Acetamide amidohydrolase (EC 3.5.1.4), no gene assigned. KEGG R00321; MetaNetX MNXR95815.
- H2O + H+ + 2-Phenylacetamide => NH3 + PACT in the cytosol. 2-phenylacetamide amidohydrolase (EC 3.5.1.4), no gene assigned. KEGG R02540; MetaNetX MNXR95813.
- H2O + Indole-3-acetamide => NH3 + Indoleacetate in the cytosol. Indole-3-acetamide amidohydrolase (EC 3.5.1.4), no gene assigned. KEGG R03096; MetaNetX MNXR95814.
- H2O + 4-Guanidinobutanamide => NH3 + 4-Guanidinobutanoate in the cytosol. 4-Guanidinobutanamide amidohydrolase (EC 3.5.1.4), no gene assigned. KEGG R03180; MetaNetX MNXR95812.
- H2O + Acrylamide => NH3 + Acrylate in the cytosol. AMID5 (EC 3.5.1.4), no gene assigned. KEGG R05551; MetaNetX MNXR95816.
- H2O + Benzamide => NH3 + Benzoate in the cytosol. Acylamide aminohydrolase (EC 3.5.1.4), no gene assigned. KEGG R05590; MetaNetX MNXR109702.
- H2O + Monocarboxylic acid amide => NH3 + Carboxylic acid in the cytosol. Monocarboxylic acid amide amidohydrolase (EC 3.5.1.4), no gene assigned. KEGG R03909; MetaNetX MNXR108518.